Biotin metabolism in Campylobacter jejuni subsp. jejuni 81116
Subsystem of 407148.6 (emmamglass/PATHGENN), a genome-scale metabolic model of Campylobacter jejuni subsp. jejuni 81116. It holds 7 reactions and 7 genes.
The model file names no subsystems; reactions are grouped by the subsystem or pathway that their identifiers have in BiGG, VMH, KEGG or MetaCyc, so a group may be only a fragment of its pathway.
Identifiers like kpul:GXN76_01950 are KEGG genes, often of other species, which seem to stand in for this genome's matching genes.

- S-Adenosyl-L-methionine + Malonyl-CoA <-> Malonyl-CoA methyl ester + S-Adenosyl-homocysteine in the cytosol. S-Adenosyl-L-Methionine:Malonyl-Coa O-Methyltransferase (EC 2.1.1.197), encoded by cje:Cj0304c or kpul:GXN76_01950.
- O-[S-(6-methoxycarbonylhexanoyl)pantetheine-4'-phosphoryl]-L-serine(1-) residue + H2O <-> 7-Hydroxy-7-oxoheptanoyl-[acyl-carrier protein] + Methanol in the cytosol. Pimelyl-[Acyl-Carrier Protein] Methyl Ester Hydrolase (EC 3.1.1.85), encoded by cje:Cj0305c.
- Pimeloyl-CoA + L-Alanine + H+ <-> 8-Amino-7-oxononanoate + CoA + CO2 in the cytosol. 6-Carboxyhexanoyl-Coa:L-Alanine C-Carboxyhexanoyltransferase (Decarboxylating) (EC 2.3.1.47), encoded by cje:Cj0306c.
- S-Adenosyl-L-methionine + 8-Amino-7-oxononanoate <-> S-Adenosyl-4-methylthio-2-oxobutanoate + 7-8-Diaminononanoate in the cytosol. 7,8-diaminonanoate transaminase (EC 2.6.1.62), encoded by cje:Cj0307.
- 7-8-Diaminononanoate + ATP + CO2 -> Dethiobiotin + ADP + Phosphate + 3 H+ in the cytosol. 7,8-Diaminononanoate:carbon-dioxide cyclo-ligase (EC 6.3.3.3), encoded by cje:Cj0308c.
- BIOT + ATP -> Biotinyl-5-AMP + PPi in the cytosol. Biotin:CoA ligase (AMP-forming) (EC 6.2.1.11, 6.3.4.10, 6.3.4.11), encoded by cjn:ICDCCJ07001_92.
- Apo-[carboxylase] + Biotinyl-5-AMP <-> AMP + 2 H+ + Holo-[carboxylase] in the cytosol. Biotinyl-5'-AMP:apo-[carboxylase] ligase (AMP-forming) (EC 6.3.4.10, 6.3.4.11, 6.3.4.15), encoded by cjn:ICDCCJ07001_92.